TBepi2754Balanced (celawson87/reverseEcology): Beta-Glucoside Metabolism|Fructooligosaccharides(FOS) and Raffinose Utilization|Sugar utilization in Thermotogales|Sucrose Metabolism
Organism: an organism or community that the file does not name
3 reactions and 1 gene.

reaction | equation | compartment | EC | gene rule | PMID
1,4-beta-D-Glucan glucohydrolase | H2O + CELB -> 2 D-Glucose | cytoplasm | 3.2.1.74, 3.2.1.21 | kb|g.236047.CDS.790 | -
beta-glucosidase (methyl-alpha-D-glucoside) | H2O + alpha-Methyl-D-glucoside <-> D-Glucose + Methanol | cytoplasm | 3.2.1.21 | kb|g.236047.CDS.790 | -
beta-glucosidase | H2O + beta-Methylglucoside <-> D-Glucose + Methanol | cytoplasm | 3.2.1.21 | kb|g.236047.CDS.790 | -